Pathway: Quorum sensing - Gardnerella vaginalis 409-05
KEGG pathway gva02024
Organism: Gardnerella vaginalis 409-05 (Prokaryotes > Bacteria > Actinomycetota > Gardnerella)
Derived from the reference map by orthology, which does not show that the pathway is active here.
Only part of this genome's gene assignments is listed here.
Class: Cellular Processes > Cellular community - prokaryotes

## Interactions and regulation (reference wiring, genes placed by orthology)
- luxS is linked to R-THMF (relation type not given).

## Genes
- HMPREF0424_0218: 3-deoxy-7-phosphoheptulonate synthase [K01626; EC 2.5.1.54]
- HMPREF0424_0812: AMP-binding enzyme [K01897; EC 6.2.1.3]
- HMPREF0424_0860: AMP-binding enzyme [K01897; EC 6.2.1.3]
- HMPREF0424_0949: AMP-binding enzyme [K01897; EC 6.2.1.3]
- HMPREF0424_0439: ABC transporter, ATP-binding protein [K02031]
- HMPREF0424_1055: putative phosphonate C-P lyase system protein PhnK [K02031]
- secA (HMPREF0424_0685): preprotein translocase, SecA subunit [K03070; EC 7.4.2.8]
- secE (HMPREF0424_1218): preprotein translocase subunit SecE [K03073]
- secG (HMPREF0424_0906): preprotein translocase subunit SecG [K03075]
- secY (HMPREF0424_0271): preprotein translocase subunit SecY [K03076]
- ffh (HMPREF0424_0328): signal recognition particle protein [K03106; EC 3.6.5.4]
- ftsY (HMPREF0424_0072): fused signal recognition particle receptor [K03110]
- yajC (HMPREF0424_0835): preprotein translocase subunit YajC [K03210]
- luxS (HMPREF0424_1054): S-ribosylhomocysteinase LuxS [K07173; EC 4.4.1.21]
- HMPREF0424_1196: LPXTG-motif cell wall anchor domain protein [K20276]
